1304.1551 (emmamglass/ProbioticsAndWomensHealth): Glycine, serine and threonine metabolism
Organism: Streptococcus salivarius
17 reactions and 20 genes.
The model file names no subsystems; reactions are grouped by the subsystem or pathway that their identifiers have in BiGG, VMH, KEGG or MetaCyc, so a group may be only a fragment of its pathway.
The model names genes by KEGG entries, such as ssr:SALIVB_1617. These are probably homologs, not this organism's own genes.

reaction | equation | compartment | EC | gene rule | PMID
rxn31801_c: Phosphoglycerate Dehydrogenase | NAD + 3-Phosphoglycerate ⇌ 3-Phosphonooxypyruvate + NADH + H+ | cytosol | 1.1.1.95 | ssr:SALIVB_1617 | -
rxn20630_c: 3Php Transaminase | 2-Oxoglutarate + phosphoserine ⇌ L-Glutamate + 3-Phosphonooxypyruvate | cytosol | 2.6.1.52 | stf:Ssal_00537 | -
rxn30386_c: dihydrolipoylprotein:NAD+ oxidoreductase | Dihydrolipolprotein + NAD ⇌ Lipoylprotein + NADH + H+ | cytosol | 1.8.1.4 | stj:SALIVA_1069 | -
rxn27933_c: Homoserine Dehydrogenase | L-Homoserine + NAD ⇌ L-Aspartate4-semialdehyde + NADH + H+ | cytosol | 1.1.1.3 | stj:SALIVA_0452 | -
rxn27932_c: Homoserine Dehydrogenase | NADP + L-Homoserine ⇌ NADPH + H+ + L-Aspartate4-semialdehyde | cytosol | 1.1.1.3 | stj:SALIVA_0452 | -
rxn33374_c: Aspartate-Semialdehyde Dehydrogenase | 4-Phospho-L-aspartate + NADPH + H+ ⇌ NADP + Phosphate + L-Aspartate4-semialdehyde | cytosol | 1.2.1.11 | seqi:A6J79_09165 or kci:CKCE_0405 | -
rxn16641_c: R09800 | Ectoine + H2O ⇌ (2S)-2-acetamido-4-aminobutanoate | cytosol | 3.5.4.44 | gtn:GTNG_2272 or bco:Bcell_3360 | -
rxn30983_c: L-O-Phosphoserine phosphohydrolase | phosphoserine + H2O → Phosphate + L-Serine | cytosol | 3.1.3.3 | stj:SALIVA_1566 or obj:EIO64_02585 | -
rxn32961_c: L-Serine Ammonia-Lyase | L-Serine → NH3 + Pyruvate | cytosol | 4.2.1.13, 4.3.1.17, 4.3.1.19 | ssr:SALIVB_0183 or stj:SALIVA_1306 or stj:SALIVA_1305 | -
rxn06044_c: Cdp-Diacylglycerol:L-Serine 3-Phosphatidyltransferase | CDP-diacylglycerol + L-Serine ⇌ ps_BS + CMP + H+ | cytosol | 2.7.8.8 | stj:SALIVA_0758 | -
rxn38130_c: 5,10-Methylenetetrahydrofolate:glycine hydroxymethyltransferase | L-Serine + Tetrahydrofolate ⇌ H2O + Glycine + 5-10-Methylenetetrahydrofolate | cytosol | 2.1.2.1 | ssr:SALIVB_0840 | -
rxn30135_c: 5-aminolevulinate synthase | Glycine + H+ + Succinyl-CoA ⇌ CoA + CO2 + 5-Aminolevulinate | cytosol | 2.3.1.37 | - | -
rxn33994_c: Tryptophan Synthase | L-Serine + Indoleglycerol phosphate ⇌ H2O + L-Tryptophan + Glyceraldehyde3-phosphate | cytosol | 4.2.1.20 | ssr:SALIVB_1687 or stj:SALIVA_1645 | -
rxn27724_c: Aspartate Kinase | ATP + L-Aspartate ⇌ ADP + 4-Phospho-L-aspartate | cytosol | 2.7.2.4 | stj:SALIVA_0359 | -
rxn38153_c: ATP:L-homoserine O-phosphotransferase | ATP + L-Homoserine → ADP + H+ + O-Phospho-L-homoserine | cytosol | 2.7.1.39 | stj:SALIVA_0453 | -
rxn31088_c: O-Phospho-L-homoserine phospho-lyase (adding water) | O-Phospho-L-homoserine + H2O → Phosphate + L-Threonine | cytosol | 4.2.3.1, 4.2.99.2 | stj:SALIVA_1946 | -
rxn30143_c: L-serine dehydratase | L-Threonine → 2-Oxobutyrate + NH3 | cytosol | 4.3.1.19 | ssr:SALIVB_0183 | -